Path2Models BMID000000141537: Glycosylphosphatidylinositol(GPI)-anchor biosynthesis
Organism: Penicillium chrysogenum (strain ATCC 28089 / DSM 1075 / Wisconsin 54-1255)
10 reactions and 16 genes.
The model assigns no subsystems; reactions are grouped by the KEGG pathway of their KEGG reaction, so a group may be only a fragment of its pathway. Arrows are two-way because the pipeline did not curate directions.

reaction | equation | compartment | EC | gene rule | PMID
R05916_c | UDP + MNXM9315 ⇌ UDP-N-acetyl-alpha-D-glucosamine(2-) + a 1-phosphatidyl-1D-myo-inositol | intracellular | 2.4.1.198 | Pc22g25390 or Pc21g14370 or Pc13g14540 or Pc20g02240 or Pc21g23560 | -
MNXR16366_i | H2O + MNXM9315 ⇌ acetate + MNXM7902 | intracellular | 3.5.1.89 | Pc21g04290 | -
R05918_c | CoA + MNXM9282 ⇌ MNXM7902 + palmitoyl-CoA | intracellular | 2.3.-.- | Pc16g13450 | -
R05919_c | Dolichyl phosphate + MNXM9293 ⇌ Dolichyl phosphate D-mannose + MNXM9282 | intracellular | - | Pc21g13840 | -
R05922_c | Dolichyl phosphate D-mannose + MNXM9301 ⇌ MNXM7903 + Dolichyl phosphate | intracellular | 2.4.1.- | Pc18g03590 | -
MNXR60657_i | sn-glycero-3-phosphoethanolamine zwitterion + MNXM7903 ⇌ MNXM13348 + 1,2-diacyl-sn-glycerol | intracellular | - | Pc22g25110 or Pc20g12360 | -
MNXR59964_i | 1,2-diacyl-sn-glycerol + MNXM9300 ⇌ sn-glycero-3-phosphoethanolamine zwitterion + MNXM9293 | intracellular | 2.7.-.- | Pc13g06060 | -
MNXR59966_i | sn-glycero-3-phosphoethanolamine zwitterion + MNXM9331 ⇌ MNXM13363 + 1,2-diacyl-sn-glycerol | intracellular | 2.7.-.- | Pc13g01930 or Pc22g22850 | -
MNXR36357_i | Dolichyl phosphate + MNXM9266 ⇌ Dolichyl phosphate D-mannose + MNXM7903 | intracellular | - | Pc20g01160 | -
MNXR36237_i | Dolichyl phosphate + MNXM9301 ⇌ Dolichyl phosphate D-mannose + MNXM9300 | intracellular | 2.4.1.- | Pc22g06140 | -

Genes: Pc22g25390, Pc21g14370, Pc13g14540, Pc20g02240, Pc21g23560, Pc21g13840, Pc22g25110, Pc20g12360, Pc21g04290, Pc18g03590, Pc13g06060, Pc16g13450, Pc22g06140, Pc20g01160, Pc13g01930, Pc22g22850